One subsystem of Generated by homology with MetaCyc database (JunGeng/Microbiota-D3), a genome-scale metabolic model of Coprobacillus cateniformis: 8 reactions and 10 genes.

1. 1-deoxy-D-xylulose-5-phosphate synthase;1-deoxy-D-xylulose 5-phosphate synthase;1-deoxyxylulose-5-phosphate synthase, EC 2.2.1.7
   D-glyceraldehyde 3-phosphate + H+ + pyruvate -> CO2 + 1-deoxy-D-xylulose 5-phosphate  (system)
   Genes: HMPREF0273_RS0108205 [WP_008787223.1] or HMPREF0273_RS0100550 [WP_008789545.1] or HMPREF0273_RS0109165 [WP_008790670.1] or WP_054325148.1

2. 1-deoxy-D-xylulose 5-phosphate reductoisomerase;1-deoxy-D-ribulose 5-phosphate reductoisomerase, EC 1.1.1.267
   2-C-methyl-D-erythritol 4-phosphate + NADP+ <-> 1-deoxy-D-xylulose 5-phosphate + NADPH + H+  (system)
   Genes: WP_117768893.1

3. 2-C-methyl-D-erythritol 4-phosphate cytidylyltransferase;4-diphosphocytidyl-2C-methyl-D-erythritol synthase, EC 2.7.7.60
   2-C-methyl-D-erythritol 4-phosphate + CTP + H+ -> 4-(cytidine 5'-diphospho)-2-C-methyl-D-erythritol + diphosphate  (system)
   Genes: ispD [WP_008790647.1]

4. 4-(cytidine 5'-diphospho)-2-C-methyl-D-erythritol kinase;4-diphosphocytidyl-2-C-methyl-D-erythritol kinase, EC 2.7.1.148
   4-(cytidine 5'-diphospho)-2-C-methyl-D-erythritol + ATP -> 2-phospho-4-(cytidine 5'-diphospho)-2-C-methyl-D-erythritol + ADP + H+  (system)
   Genes: ispE [WP_008788943.1]

5. 2-C-methyl-D-erythritol 2,4-cyclodiphosphate synthase;2C-methyl-D-erythritol 2,4-cyclodiphosphate synthase, EC 4.6.1.12
   2-phospho-4-(cytidine 5'-diphospho)-2-C-methyl-D-erythritol -> 2-C-methyl-D-erythritol-2,4-cyclodiphosphate + CMP  (system)
   Genes: ispF [WP_008789230.1]

6. 1-hydroxy-2-methyl-2-(E)-butenyl 4-diphosphate synthase, EC 1.17.7.3
   2-C-methyl-D-erythritol-2,4-cyclodiphosphate + Reduced-flavodoxins -> (E)-4-hydroxy-3-methylbut-2-en-1-yl diphosphate + Oxidized-flavodoxins + H+ + H2O  (system)
   Genes: ispG [WP_008787837.1]

7. isopentenyl-diphosphate:NAD(P)+ oxidoreductase, EC 1.17.7.4
   (E)-4-hydroxy-3-methylbut-2-en-1-yl diphosphate + 2 H+ + 2 Reduced-ferredoxins -> isopentenyl diphosphate + 2 Oxidized-ferredoxins + H2O  (system)
   Genes: HMPREF0273_RS0105065 [WP_008787827.1]

8. dimethylallyl-diphosphate:NAD(P)+ oxidoreductase, EC 1.17.7.4
   (E)-4-hydroxy-3-methylbut-2-en-1-yl diphosphate + 2 H+ + 2 Reduced-ferredoxins -> dimethylallyl diphosphate + 2 Oxidized-ferredoxins + H2O  (system)
   Genes: HMPREF0273_RS0105065 [WP_008787827.1]

Genes: HMPREF0273_RS0105065, ispG, ispF, HMPREF0273_RS0108205, HMPREF0273_RS0100550, HMPREF0273_RS0109165, WP_054325148.1, WP_117768893.1, ispD, ispE

Subsystem: methylerythritol phosphate pathway I